Tryptophan metabolism in an organism or community that the file does not name
Subsystem of SRR9275498.asm1 (Gibbons-Lab/2021_microbiome_course_data), a genome-scale metabolic model of an organism or community that the file does not name. It holds 3 reactions and 5 genes.
The model file names no subsystems; reactions are grouped by the subsystem or pathway that their identifiers have in BiGG, VMH, KEGG or MetaCyc, so a group may be only a fragment of its pathway.

1. Aldehyde dehydrogenase (indole-3-acetaldehyde, NAD), EC 1.2.1.3
   H2O + Indole 3 acetaldehyde + Nicotinamide adenine dinucleotide => 2 H+ + Indole 3 acetate + Nicotinamide adenine dinucleotide - reduced  (cytosol)
   Genes: k141_77_149
   Rhea 30867, 30868; KEGG R02678; MetaNetX MNXR95744

2. ODH2E
   2 Oxoadipate + Coenzyme A + Nicotinamide adenine dinucleotide => CO2 + Glutaryl-CoA mitochondria + Nicotinamide adenine dinucleotide - reduced  (cytosol)

3. Tryptophan transaminase, EC 2.6.1.27
   2-Oxoglutarate + L-Tryptophan <=> L-Glutamate + Indolepyruvate  (cytosol)
   Genes: k141_6_30 or k141_72_20 or k141_73_204 or k141_77_168
   Rhea 14093, 14094; KEGG R00684; MetaNetX MNXR104947